Urea cycle in Staphylococcus aureus A9781
Subsystem of AGORA2 Staphylococcus aureus A9781, a genome-scale metabolic model of Staphylococcus aureus A9781, version 2.01. It holds 6 reactions and 7 genes.

- Acetyl-CoA + L-glutamate → N-acetyl-L-glutamate(2-) + Coenzyme A + proton in the cytosol. N-acetylglutamate synthase (EC 2.3.1.1), encoded by 553596.3.876_19_1.peg or 553596.3.876_19_1.peg.
- N(2)-acetyl-L-ornithine + Water ⇌ Acetate + Ornithine in the cytosol. Acetylornithine deacetylase, reversible (EC 3.5.1.14, 3.5.1.16), encoded by 553596.3.2234_8.peg or 553596.3.874.peg.
- Carbamoyl phosphate + Ornithine ⇌ L-citrulline + proton + hydrogenphosphate in the cytosol. ornithine carbamoyltransferase (EC 2.1.3.3), encoded by 553596.3.2712_21.peg or 553596.3.313_21.peg.
- 2-acetamido-5-oxopentanoate + Nicotinamide adenine dinucleotide phosphate + hydrogenphosphate ⇌ N-acetyl-L-gamma-glutamyl phosphate(3-) + proton + Nicotinamide adenine dinucleotide phosphate - reduced in the cytosol. N-acetyl-g-glutamyl-phosphate reductase (EC 1.2.1.38), encoded by 553596.3.877.peg.
- L-arginine + Water → Ornithine + Urea in the cytosol. Arginase (EC 3.5.3.1), encoded by SAOG_RS06150.
- S-Adenosylmethioninamine + Putrescine → 5-Methylthioadenosine + proton + Spermidine in the cytosol. Spermidine Synthase (EC 2.5.1.16), no gene assigned.